One subsystem of Path2Models BMID000000140643, a genome-scale metabolic model of Terriglobus saanensis (strain ATCC BAA-1853 / DSM 23119 / SP1PR4): 23 reactions and 21 genes.
The model assigns no subsystems; reactions are grouped by the KEGG pathway of their KEGG reaction, so a group may be only a fragment of its pathway. Arrows are two-way because the pipeline did not curate directions.

- chorismate(2-) + L-glutamine zwitterion ⇌ 4-amino-4-deoxychorismate(1-) + L-glutamate in the intracellular. chorismate:L-glutamine aminotransferase (EC 2.6.1.85), encoded by AciPR4_1698 or MetaCyc_GHYY_1716_MONOMER. KEGG R01716.
- H(+) + pyruvate + 4-aminobenzoate ⇌ 4-amino-4-deoxychorismate(1-) in the intracellular. 4-amino-4-deoxychorismate pyruvate-lyase (EC 4.1.3.38), encoded by AciPR4_1698 or MetaCyc_GHYY_4062_MONOMER. KEGG R05553.
- Tetrahydrofolyl-[Glu](n) + ATP + L-glutamate ⇌ Tetrahydrofolyl-[Glu](n) + ADP + phosphate in the intracellular. Tetrahydrofolyl-[Glu](n):L-glutamate gamma-ligase (ADP-forming) (EC 6.3.2.17), encoded by AciPR4_4132. KEGG R04241.
- ATP + (6S)-5,6,7,8-tetrahydrofolate + L-glutamate ⇌ a tetrahydrofolate-glutamate + ADP + phosphate in the intracellular. Tetrahydrofolate:L-glutamate gamma-ligase (ADP-forming) (EC 6.3.2.17), encoded by AciPR4_4132. KEGG R00942.
- H(+) + dihydrofolate(2-) + ADP + phosphate ⇌ ATP + L-glutamate + 7,8-dihydropteroate in the intracellular. 7,8-dihydropteroate:L-glutamate ligase (ADP-forming) (EC 6.3.2.12, 6.3.2.17), encoded by AciPR4_4132 or MetaCyc_GHYY_4188_MONOMER. KEGG R02237.
- 2-Amino-4-hydroxy-6-hydroxymethyl-7,8-dihydropteridine diphosphate + 4-aminobenzoate ⇌ diphosphate(3-) + 7,8-dihydropteroate in the intracellular. 2-amino-4-hydroxy-6-hydroxymethyl-7,8-dihydropteridine-diphosphate:4-aminobenzoate 2-amino-4-hydroxydihydropteridine-6-methenyltransferase (EC 2.5.1.15), encoded by AciPR4_0284 or MetaCyc_GHYY_285_MONOMER. KEGG R03067.
- H2O + 7,8-dihydropteroate ⇌ 4-aminobenzoate + 2-amino-6-(hydroxymethyl)-7,8-dihydropteridin-4-ol in the intracellular. 2-amino-4-hydroxy-6-hydroxymethyl-7,8-dihydropteridine:4-aminobenzoate 2-amino-4-hydroxydihydropteridine-6-methenyltransferase (EC 2.5.1.15), encoded by AciPR4_0284. KEGG R03066.
- H(+) + 2-Amino-4-hydroxy-6-hydroxymethyl-7,8-dihydropteridine diphosphate + AMP ⇌ ATP + 2-amino-6-(hydroxymethyl)-7,8-dihydropteridin-4-ol in the intracellular. ATP:2-amino-4-hydroxy-6-hydroxymethyl-7,8-dihydropteridine 6'-pyrophosphotransferase (EC 2.7.6.3), encoded by AciPR4_4023 or MetaCyc_GHYY_4078_MONOMER. KEGG R03503.
- 7,8-dihydroneopterin ⇌ glycolaldehyde + 2-amino-6-(hydroxymethyl)-7,8-dihydropteridin-4-ol in the intracellular. 2-amino-4-hydroxy-6-(D-erythro-1,2,3-trihydroxypropyl)-7,8-dihydropteridine glycolaldehyde-lyase (EC 4.1.2.25), encoded by MetaCyc_GHYY_4078_MONOMER. KEGG R03504.
- H2O + GTP ⇌ diphosphate(3-) + cyclic pyranopterin monophosphate hydrate in the intracellular. GTP 8,9-lyase (cyclic pyranopterin monophosphate-forming) (EC 4.1.99.18), encoded by AciPR4_3291 or AciPR4_3561. KEGG R09394.
- cyclic pyranopterin monophosphate hydrate + 2 a sulfur acceptor ⇌ Molybdopterin in the intracellular. R09395, encoded by AciPR4_1173 or AciPR4_1174. KEGG R09395.
- H2O + 7,8-dihydroneopterin 3'-triphosphate(4-) ⇌ H(+) + diphosphate(3-) + 7,8-dihydroneopterin 3'-phosphate(2-) in the intracellular. R04638 (EC 3.6.1.-, 3.6.1.n4), no gene assigned. KEGG R04638.
- phosphate + 7,8-dihydroneopterin ⇌ 7,8-dihydroneopterin 3'-phosphate(2-) + H2O in the intracellular. R04621 (EC 3.6.1.-), no gene assigned. KEGG R04621.
- H(+) + H2O + GTP ⇌ Formamidopyrimidine nucleoside triphosphate in the intracellular. GTP 8,9-hydrolase (EC 3.5.4.16), encoded by AciPR4_1066. KEGG R00428.
- H2O + Formamidopyrimidine nucleoside triphosphate ⇌ 2 H(+) + formate + triaminopyrimidine triphosphate in the intracellular. formamidopyrimidine nucleoside triphosphate amidohydrolase (EC 3.5.4.16), encoded by AciPR4_1066. KEGG R05046.
- H(+) + triaminopyrimidine triphosphate ⇌ 2,5-Diamino-6-(5'-triphosphoryl-3',4'-trihydroxy-2'-oxopentyl)- amino-4-oxopyrimidine in the intracellular. 2,5-Diaminopyrimidine nucleoside triphosphate mutase (EC 3.5.4.16), encoded by AciPR4_1066. KEGG R05048.
- H(+) + H2O + 7,8-dihydroneopterin 3'-triphosphate(4-) ⇌ 2,5-Diamino-6-(5'-triphosphoryl-3',4'-trihydroxy-2'-oxopentyl)- amino-4-oxopyrimidine in the intracellular. 2-Amino-4-hydroxy-6-(erythro-1,2,3-trihydroxypropyl) dihydropteridine triphosphate hydrolase (EC 3.5.4.16), encoded by AciPR4_1066. KEGG R04639.
- H(+) + H2O + 7-cyano-7-deazaguanine + ADP + phosphate ⇌ NH4(+) + ATP + 7-carboxy-7-deazaguanine in the intracellular. 7-carboxy-7-carbaguanine:ammonia ligase (ADP-forming) (EC 6.3.4.20), encoded by AciPR4_3568. KEGG R09978.
- H(+) + 6-carboxy-5,6,7,8-tetrahydropterin ⇌ NH4(+) + 7-carboxy-7-deazaguanine in the intracellular. 6-carboxy-5,6,7,8-tetrahydropterin ammonia-lyase (EC 4.3.99.3), encoded by AciPR4_3573. KEGG R10002.
- 3 H(+) + 7-cyano-7-deazaguanine + 2 NADPH ⇌ 7-ammoniomethyl-7-deazaguanine + 2 NADP(+) in the intracellular. 7-aminomethyl-7-carbaguanine:NADP+ oxidoreductase (EC 1.7.1.13), encoded by AciPR4_1019 or MetaCyc_GHYY_1029_MONOMER. KEGG R07605.
- H(+) + dihydrofolate(2-) + NADPH ⇌ NADP(+) + (6S)-5,6,7,8-tetrahydrofolate in the intracellular. 5,6,7,8-tetrahydrofolate:NADP+ oxidoreductase (EC 1.5.1.3), no gene assigned. KEGG R00939.
- H(+) + triphosphate(4-) + 6-pyruvoyl-5,6,7,8-tetrahydropterin ⇌ H(+) + 7,8-dihydroneopterin 3'-triphosphate(4-) in the intracellular. 2-amino-4-hydroxy-6-(erythro-1,2,3-trihydroxypropyl) dihydropteridine triphosphate lyase (EC 4.2.3.12), encoded by AciPR4_1064 or AciPR4_1065 or AciPR4_3574. KEGG R04286.
- H(+) + H2O + 7,8-dihydroneopterin 3'-triphosphate(4-) ⇌ 2 H(+) + 6-carboxy-5,6,7,8-tetrahydropterin + triphosphate(4-) + acetaldehyde in the intracellular. 7,8-dihydroneopterin 3'-triphosphate acetaldehyde-lyase (6-carboxy-5,6,7,8-tetrahydropterin and triphosphate-forming) (EC 4.1.2.50), encoded by AciPR4_1064 or AciPR4_1065 or AciPR4_3574. KEGG R09959.

Genes: AciPR4_1698, MetaCyc_GHYY_1716_MONOMER, MetaCyc_GHYY_4062_MONOMER, AciPR4_4132, MetaCyc_GHYY_4188_MONOMER, AciPR4_0284, MetaCyc_GHYY_285_MONOMER, AciPR4_4023, MetaCyc_GHYY_4078_MONOMER, AciPR4_1066, AciPR4_1064, AciPR4_1065, AciPR4_3574, AciPR4_3291, AciPR4_3561, AciPR4_1173, AciPR4_1174, AciPR4_3573, AciPR4_3568, AciPR4_1019, MetaCyc_GHYY_1029_MONOMER

Subsystem: Folate biosynthesis